One subsystem of KEGGModel (opencobra/cobratoolbox), a genome-scale metabolic model of an organism or community that the file does not name: 58 reactions.
The model file names no subsystems; reactions are grouped by the subsystem or pathway that their identifiers have in BiGG, VMH, KEGG or MetaCyc, so a group may be only a fragment of its pathway.

1. UDP-glucose:anthocyanidin 3-O-D-glucosyltransferase
   udpg + Pelargonidin <-> UDP C9H11N2O12P2 + Pelargonidin 3-glucoside  (cytosol)

2. malonyl-CoA:anthocyanidin-3-O-beta-D-glucoside
   Malonyl CoA C24H33N7O19P3S + Pelargonidin 3-glucoside <-> Coenzyme A + Pelargonidin 3-O-(6-O-malonyl-beta-D-glucoside)  (cytosol)

3. rxn07674
   Malonyl CoA C24H33N7O19P3S + Pelargonidin 3-O-(6-O-malonyl-beta-D-glucoside) <-> Coenzyme A + Pelargonidin 3-O-3'',6''-O-dimalonylglucoside  (cytosol)

4. rxn04617
   UDP-L-rhamnose + Pelargonidin 3-glucoside <-> UDP C9H11N2O12P2 + Pelargonidin 3-O-rutinoside  (cytosol)

5. UDP-glucose:pelargonidin 3-O-rutinoside
   udpg + Pelargonidin 3-O-rutinoside <-> UDP C9H11N2O12P2 + Pelargonidin 3-rutinoside-5-glucopyranoside  (cytosol)

6. UDP-glucose:anthocyanidin 3-O-D-glucosyltransferase
   udpg + IdB 1027 <-> UDP C9H11N2O12P2 + Cyanidin 3-O-glucoside  (cytosol)

7. rxn07111
   P coumaroyl CoA C30H38N7O18P3S1 + Cyanidin 3-O-glucoside <-> Coenzyme A + Cyanidin 3-O-(6-O-p-coumaroyl)glucoside  (cytosol)

8. rxn04402
   Cyanidin 3-O-(6-O-p-coumaroyl)glucoside <-> Shisonin  (cytosol)

9. rxn07112
   P coumaroyl CoA C30H38N7O18P3S1 + Cyanin <-> Coenzyme A + Shisonin  (cytosol)

10. malonyl-CoA:cyanidin-3-O-(6-caffeoyl-beta-D-glucoside)-5-O-beta-D-
   Malonyl CoA C24H33N7O19P3S + Shisonin <-> Coenzyme A + Malonylshisonin  (cytosol)

11. rxn07113
   udpg + Cyanidin 3-O-glucoside <-> UDP C9H11N2O12P2 + Cyanin  (cytosol)

12. hydroxycinnamoyl-CoA:anthocyanidin 3,5-diglucoside
   P coumaroyl CoA C30H38N7O18P3S1 + Cyanin <-> Coenzyme A + Cyanidin 3-O-beta-D-glucoside 5-O-(6-coumaroyl-beta-D-glucoside)  (cytosol)

13. rxn07699
   Cyanidin 5-O-glucoside <-> Cyanin  (cytosol)

14. hydroxycinnamoyl-CoA:anthocyanidin 3,5-diglucoside
   Caffeoyl-CoA + Cyanin <-> Coenzyme A + Cyanidin 3-glucoside 5-caffeoylglucoside  (cytosol)

15. UDP-glucose:anthocyanidin 3-O-D-glucosyltransferase
   udpg + Ephdine <-> UDP C9H11N2O12P2 + Mirtillin  (cytosol)

16. rxn04404
   Mirtillin <-> Petunidin 3-glucoside  (cytosol)

17. rxn07114
   Mirtillin <-> Enin  (cytosol)

18. rxn07669
   udpg + Mirtillin <-> UDP C9H11N2O12P2 + Delphinidin 3-O-sophoroside  (cytosol)

19. rxn04633
   UDP-L-rhamnose + Cyanidin 3-O-glucoside <-> UDP C9H11N2O12P2 + Cyanidin 3-O-rutinoside  (cytosol)

20. UDP-glucose:cyanidin 3-O-rutinoside 5-O-beta-D-glucosyltransferase
   udpg + Cyanidin 3-O-rutinoside <-> UDP C9H11N2O12P2 + Cyanidin 3-O-rutinoside 5-O-beta-D-glucoside  (cytosol)

21. rxn07664
   udpg + Pelargonidin 3-glucoside <-> UDP C9H11N2O12P2 + Pelargonin  (cytosol)

22. rxn07666
   Caffeoyl-CoA + Pelargonin <-> Coenzyme A + Bisdemalonylsalvianin  (cytosol)

23. malonyl-CoA:pelargonidin-3-O-(6-caffeoyl-beta-D-glucoside)-5-O-beta-
   Malonyl CoA C24H33N7O19P3S + Bisdemalonylsalvianin <-> Coenzyme A + Monodemalonylsalvianin  (cytosol)

24. rxn04615
   Malonyl CoA C24H33N7O19P3S + Monodemalonylsalvianin <-> Coenzyme A + Salvianin  (cytosol)

25. rxn07665
   udpg + Pelargonidin 3-O-(6-caffeoyl-beta-D-glucoside) <-> UDP C9H11N2O12P2 + Bisdemalonylsalvianin  (cytosol)

26. rxn07667
   udpg + Pelargonidin 3-glucoside <-> UDP C9H11N2O12P2 + Pelargonidin 3-O-sophoroside  (cytosol)

27. rxn07668
   udpg + Cyanidin 3-O-glucoside <-> UDP C9H11N2O12P2 + Cyanidin 3-O-sophoroside  (cytosol)

28. rxn07693
   UDP-L-rhamnose + Mirtillin <-> UDP C9H11N2O12P2 + Tulipanin  (cytosol)

29. rxn07694
   Tulipanin <-> Delphinidin-3-(p-coumaroyl)-rutinoside-5-glucoside  (cytosol)

30. rxn07695
   Delphinidin-3-(p-coumaroyl)-rutinoside-5-glucoside <-> Petunidin-3-(p-coumaroyl)-rutinoside-5-glucoside  (cytosol)

31. rxn07696
   Petunidin-3-(p-coumaroyl)-rutinoside-5-glucoside <-> Malvidin-3-(p-coumaroyl)-rutinoside-5-glucoside  (cytosol)

32. rxn07697
   Delphinidin-3-(p-coumaroyl)-rutinoside-5-glucoside <-> Malvidin-3-(p-coumaroyl)-rutinoside-5-glucoside  (cytosol)

33. rxn07701
   udpg + Mirtillin <-> UDP C9H11N2O12P2 + Delphin  (cytosol)

34. hydroxycinnamoyl-CoA:anthocyanidin 3,5-diglucoside
   P coumaroyl CoA C30H38N7O18P3S1 + Delphin <-> Coenzyme A + Delphinidin 3-O-beta-D-glucoside 5-O-(6-coumaroyl-beta-D-glucoside)  (cytosol)

35. UDP-glucose:anthocyanin 3'-O-beta-D-glucosyltransferase
   udpg + Delphin <-> UDP C9H11N2O12P2 + Delphinidin 3,5,3'-triglucoside  (cytosol)

36. rxn07715
   Delphinidin 3,5,3'-triglucoside <-> Gentiodelphin  (cytosol)

37. rxn07714
   Albireodelphin <-> Gentiodelphin  (cytosol)

38. UDP-glucose:anthocyanin 3'-O-beta-D-glucosyltransferase
   udpg + Delphinidin 3-O-(6-O-malonyl-beta-D-glucoside) <-> UDP C9H11N2O12P2 + Delphinidin 3-O-(6''-O-malonyl)-beta-glucoside-3'-O-beta-glucoside  (cytosol)

39. rxn07704
   udpg + Delphinidin 3-O-(6''-O-malonyl)-beta-glucoside-3'-O-beta-glucoside <-> UDP C9H11N2O12P2 + Ternatin C5  (cytosol)

40. rxn07705
   Ternatin C5 <-> Ternatin A1  (cytosol)

41. UDP-glucose:anthocyanin 3'-O-beta-D-glucosyltransferase
   udpg + Delphinidin 3-glucoside 5-caffoyl-glucoside <-> UDP C9H11N2O12P2 + Albireodelphin  (cytosol)

42. rxn07722
   UDP-D-glucuronate + Cyanidin-3-(6'-malonylglucoside) <-> UDP C9H11N2O12P2 + Cyanidin-3-O-(6''-O-malonyl-2''-O-glucuronyl)glucoside  (cytosol)

43. hydroxycinnamoyl-CoA:anthocyanidin 3,5-diglucoside
   Caffeoyl-CoA + Delphin <-> Coenzyme A + Delphinidin 3-glucoside 5-caffoyl-glucoside  (cytosol)

44. hydroxycinnamoyl-CoA:anthocyanidin 3,5-diglucoside
   P coumaroyl CoA C30H38N7O18P3S1 + Pelargonin <-> Coenzyme A + Pelargonidin 3-O-beta-D-glucoside 5-O-(6-coumaroyl-beta-D-glucoside)  (cytosol)

45. hydroxycinnamoyl-CoA:anthocyanidin 3,5-diglucoside
   Caffeoyl-CoA + Pelargonin <-> Coenzyme A + Pelargonidin 3-glucoside 5-caffeoylglucoside  (cytosol)

46. rxn07690
   Cyanidin 3-O-rutinoside <-> Cyanidin-3-(p-coumaroyl)-rutinoside-5-glucoside  (cytosol)

47. rxn07691
   Cyanidin-3-(p-coumaroyl)-rutinoside-5-glucoside <-> Peonidin-3-(p-coumaroyl)-rutinoside-5-glucoside  (cytosol)

48. rxn07716
   Caffeoyl-CoA + Mirtillin <-> Coenzyme A + Delphinidin 3-O-(6-caffeoyl-beta-D-glucoside)  (cytosol)

49. rxn07719
   P coumaroyl CoA C30H38N7O18P3S1 + Mirtillin <-> Coenzyme A + Delphinidin 3-(6-p-coumaroyl)glucoside  (cytosol)

50. malonyl-CoA:anthocyanidin-3-O-beta-D-glucoside
   Malonyl CoA C24H33N7O19P3S + Mirtillin <-> Coenzyme A + Delphinidin 3-O-(6-O-malonyl-beta-D-glucoside)  (cytosol)

51. rxn07676
   Malonyl CoA C24H33N7O19P3S + Delphinidin 3-O-(6-O-malonyl-beta-D-glucoside) <-> Coenzyme A + Delphinidin 3-O-3'',6''-O-dimalonylglucoside  (cytosol)

52. rxn04403
   Cyanidin 3-O-glucoside <-> Peonidin-3-glucoside  (cytosol)

53. malonyl-CoA:anthocyanidin-3-O-beta-D-glucoside
   Malonyl CoA C24H33N7O19P3S + Cyanidin 3-O-glucoside <-> Coenzyme A + Cyanidin-3-(6'-malonylglucoside)  (cytosol)

54. rxn07675
   Malonyl CoA C24H33N7O19P3S + Cyanidin-3-(6'-malonylglucoside) <-> Coenzyme A + Cyanidin 3-O-3'',6''-O-dimalonylglucoside  (cytosol)

55. rxn07718
   Caffeoyl-CoA + Cyanidin 3-O-glucoside <-> Coenzyme A + Cyanidin 3-(6-p-caffeoyl)glucoside  (cytosol)

56. rxn07663
   Caffeoyl-CoA + Pelargonidin 3-glucoside <-> Coenzyme A + Pelargonidin 3-O-(6-caffeoyl-beta-D-glucoside)  (cytosol)

57. rxn07717
   P coumaroyl CoA C30H38N7O18P3S1 + Pelargonidin 3-glucoside <-> Coenzyme A + Pelargonidin 3-(6-p-coumaroyl)glucoside  (cytosol)

58. rxn07698
   IdB 1027 <-> Cyanidin 5-O-glucoside  (cytosol)

Subsystem: Anthocyanin biosynthesis